Phenylobacterium-zucineum (paromita98/RECONSTRUCTION-OF-GENOME-SCALE-METABOLIC-MODEL): 4-sulfocatechol degradation
Organism: Phenylobacterium zucineum
3 reactions and 6 genes.

- H+ + NADH + Maleylacetate -> NAD + 3-Oxoadipate in the cytosol. 3-oxoadipate:NAD+ oxidoreductase (EC 1.3.1.32), encoded by NC_011144_1_1842052_1843425 or NC_011144_1_202671_204122 or NC_011144_1_2230139_2228661 or NC_011144_1_2233735_2232314 or NC_011144_1_2827533_2826115 or NC_011144_1_3263137_3261725.
- H+ + NADPH + Maleylacetate -> NADP + 3-Oxoadipate in the cytosol. 3-oxoadipate:NADP+ oxidoreductase (EC 1.3.1.32), encoded by NC_011144_1_1842052_1843425 or NC_011144_1_202671_204122 or NC_011144_1_2230139_2228661 or NC_011144_1_2233735_2232314 or NC_011144_1_2827533_2826115 or NC_011144_1_3263137_3261725.
- H+ + NADH + 5-Methylmaleylacetate -> NAD + 2-Methyl-3-oxoadipate in the cytosol. maleylacetate reductase (EC 1.3.1.32), encoded by NC_011144_1_1842052_1843425 or NC_011144_1_202671_204122 or NC_011144_1_2230139_2228661 or NC_011144_1_2233735_2232314 or NC_011144_1_2827533_2826115 or NC_011144_1_3263137_3261725.

Genes: NC_011144_1_1842052_1843425, NC_011144_1_202671_204122, NC_011144_1_2230139_2228661, NC_011144_1_2233735_2232314, NC_011144_1_2827533_2826115, NC_011144_1_3263137_3261725